One subsystem of Bacteroides fragilis YCH46 SEED model (ModelSEED/ProjectNotebooks), a genome-scale metabolic model of Bacteroides fragilis YCH46: 25 reactions and 13 genes.

1. (3R)-3-Hydroxybutanoyl-[acyl-carrier-protein] hydro-lyase, EC 2.3.1.85
   (R)-3-Hydroxydecanoyl-[acyl-carrier protein] ⇌ H2O + (2E)-Decenoyl-[acp]  (cytosol)
   Genes: peg.810

2. Decanoyl-[acyl-carrier protein]:malonyl-CoA, EC 1.3.1.9
   NADH + H+ + (2E)-Decenoyl-[acp] → NAD + Decanoyl-ACP  (cytosol)
   Genes: peg.1024

3. Decanoyl-[acyl-carrier protein]:malonyl-[acyl-carrier-protein], EC 2.3.1.41
   H+ + Decanoyl-ACP + Malonyl-acyl-carrierprotein- → CO2 + 3-oxododecanoyl-acp + ACP  (cytosol)
   Genes: (peg.2733 and peg.467) or (peg.369 and peg.371 and peg.467)

4. acetyl-CoA:[acyl-carrier-protein] S-acetyltransferase, EC 2.3.1.38
   Acetyl-CoA + ACP ⇌ CoA + Acetyl-ACP  (cytosol)
   Genes: (peg.2733 and peg.467) or (peg.369 and peg.371 and peg.467)

5. Acyl-[acyl-carrier-protein]:malonyl-[acyl-carrier-protein], EC 2.3.1.41
   H+ + Malonyl-acyl-carrierprotein- + Acetyl-ACP → CO2 + Acetoacetyl-ACP + ACP  (cytosol)
   Genes: (peg.2733 and peg.467) or (peg.369 and peg.371 and peg.467)

6. malonyl-ACP:[acyl-carrier-protein] transferase, EC 2.3.1.0
   Malonyl-CoA + ACP ⇌ CoA + Malonyl-acyl-carrierprotein-  (cytosol)
   Genes: peg.1976

7. butyryl-[acyl-carrier protein]:malonyl-[acyl-carrier-protein], EC 2.3.1.41
   H+ + Butyryl-ACP + Malonyl-acyl-carrierprotein- → CO2 + 3-Oxohexanoyl-[acp] + ACP  (cytosol)
   Genes: (peg.2733 and peg.467) or (peg.369 and peg.371 and peg.467)

8. Tetradecanoyl-[acyl-carrier protein]:malonyl-[acyl-carrier-protein], EC 2.3.1.41
   H+ + Myristoyl-ACP + Malonyl-acyl-carrierprotein- → CO2 + 3-oxohexadecanoyl-acp + ACP  (cytosol)
   Genes: (peg.2733 and peg.467) or (peg.369 and peg.371 and peg.467)

9. hexanoyl-[acyl-carrier protein]:malonyl-[acyl-carrier-protein], EC 2.3.1.41
   H+ + Hexanoyl-ACP + Malonyl-acyl-carrierprotein- → CO2 + 3-oxooctanoyl-acp + ACP  (cytosol)
   Genes: (peg.2733 and peg.467) or (peg.369 and peg.371 and peg.467)

10. dodecanoyl-[acyl-carrier-protein]:malonyl-[acyl-carrier-protein], EC 2.3.1.41
   H+ + Dodecanoyl-ACP + Malonyl-acyl-carrierprotein- → CO2 + 3-oxotetradecanoyl-acp + ACP  (cytosol)
   Genes: (peg.2733 and peg.467) or (peg.369 and peg.371 and peg.467)

11. Octanoyl-[acyl-carrier protein]:malonyl-[acyl-carrier-protein], EC 2.3.1.41
   H+ + Octanoyl-ACP + Malonyl-acyl-carrierprotein- → CO2 + 3-oxodecanoyl-acp + ACP  (cytosol)
   Genes: (peg.2733 and peg.467) or (peg.369 and peg.371 and peg.467)

12. (3R)-3-Hydroxybutanoyl-[acyl-carrier-protein] hydro-lyase, EC 2.3.1.85
   D-3-Hydroxyhexanoyl-[acp] ⇌ H2O + (2E)-Hexenoyl-[acp]  (cytosol)
   Genes: peg.810

13. Hexanoyl-[acyl-carrier protein]:malonyl-CoA, EC 1.3.1.9
   NADH + H+ + (2E)-Hexenoyl-[acp] → NAD + Hexanoyl-ACP  (cytosol)
   Genes: peg.1024

14. (3R)-3-Hydroxypalmitoyl-[acyl-carrier-protein] hydro-lyase, EC 2.3.1.85
   R-3-hydroxypalmitoyl-acyl-carrierprotein- ⇌ H2O + (2E)-Hexadecenoyl-[acp]  (cytosol)
   Genes: peg.810

15. Hexadecanoyl-[acyl-carrier protein]:malonyl-CoA, EC 1.3.1.9
   NADH + H+ + (2E)-Hexadecenoyl-[acp] → NAD + hexadecanoyl-acp  (cytosol)
   Genes: peg.1024

16. (3R)-3-Hydroxybutanoyl-[acyl-carrier-protein] hydro-lyase, EC 4.2.1.58
   (R)-3-Hydroxybutanoyl-[acyl-carrier protein] ⇌ H2O + But-2-enoyl-[acyl-carrier protein]  (cytosol)
   Genes: peg.810

17. Butyryl-[acyl-carrier protein]:malonyl-CoA, EC 1.3.1.9
   NADH + H+ + But-2-enoyl-[acyl-carrier protein] → NAD + Butyryl-ACP  (cytosol)
   Genes: peg.1024

18. (3R)-3-Hydroxypalmitoyl-[acyl-carrier-protein] hydro-lyase, EC 2.3.1.85
   HMA ⇌ H2O + (2E)-Tetradecenoyl-[acp]  (cytosol)
   Genes: peg.810

19. Tetradecanoyl-[acyl-carrier protein]:malonyl-CoA, EC 1.3.1.9
   NADH + H+ + (2E)-Tetradecenoyl-[acp] → NAD + Myristoyl-ACP  (cytosol)
   Genes: peg.1024

20. (3R)-3-Hydroxybutanoyl-[acyl-carrier-protein] hydro-lyase, EC 2.3.1.85
   (R)-3-Hydroxyoctanoyl-[acyl-carrier protein] ⇌ H2O + (2E)-Octenoyl-[acp]  (cytosol)
   Genes: peg.810

21. Octanoyl-[acyl-carrier protein]:malonyl-CoA, EC 1.3.1.9
   NADH + H+ + (2E)-Octenoyl-[acp] → NAD + Octanoyl-ACP  (cytosol)
   Genes: peg.1024

22. (3R)-3-Hydroxybutanoyl-[acyl-carrier-protein] hydro-lyase, EC 2.3.1.85
   D-3-Hydroxydodecanoyl-[acp] ⇌ H2O + (2E)-Dodecenoyl-[acp]  (cytosol)
   Genes: peg.810

23. Dodecanoyl-[acyl-carrier protein]:malonyl-CoA, EC 1.3.1.9
   NADH + H+ + (2E)-Dodecenoyl-[acp] → NAD + Dodecanoyl-ACP  (cytosol)
   Genes: peg.1024

24. Acetyl-CoA:carbon-dioxide ligase (ADP-forming), EC 6.4.1.2
   Acetyl-CoA + Carboxybiotin-carboxyl-carrier protein ⇌ Malonyl-CoA + Holo-[carboxylase]  (cytosol)
   Genes: (peg.1570) or (peg.2454)

25. biotin-carboxyl-carrier-protein:carbon-dioxide ligase (ADP-forming), EC 6.3.4.14
   ATP + H2CO3 + Holo-[carboxylase] ⇌ ADP + Phosphate + H+ + Carboxybiotin-carboxyl-carrier protein  (cytosol)
   Genes: (peg.1572 and peg.586) or (peg.2388 and peg.2453 and peg.586)

Subsystem: Fatty Acid Biosynthesis FASII